De Novo Triacylglycerol Biosynthesis TG(14:0/20:4(5Z,8Z,11Z,14Z)/22:5(4Z,7Z,10Z,13Z,16Z)) (SMP0088279, PW089298)

Organism: Rattus norvegicus
Category: Metabolic

Description
A triglyceride (TG, triacylglycerol, TAG, or triacylglyceride) is an ester derived from glycerol and three fatty acids. Triglycerides are the main constituents of body fat in humans and other animals, as well as vegetable fat. They are also present in the blood to enable the bidirectional transference of adipose fat and blood glucose from the liver, and are a major component of human skin oils (Wikipedia). De novo biosynthesis of triglycerides is also known as the phosphatidic acid pathway, and it is mainly associated with the liver and adipose tissue. All membrane-localized enzymes are coloured dark green in the image. First, dihydroxyacetone phosphate (or glycerone phosphate) from glycolysis is used by the cytosolic enzyme glycerol-3-phosphate dehydrogenase [NAD(+)] to synthesize sn-glycerol 3-phosphate. Second, the mitochondrial outer membrane enzyme glycerol-3-phosphate acyltransferase esterifies an acyl-group to the sn-1 position of sn-glycerol 3-phosphate to form 1-acyl-sn-glycerol 3-phosphate (lysophosphatidic acid or LPA). The next three steps are localized to the endoplasmic reticulum membrane. The enzyme 1-acyl-sn-glycerol-3-phosphate acyltransferase converts LPA into phosphatidic acid (1,2-diacyl-sn-glycerol 3-phosphate) by esterifying an acyl-group to the sn-2 position of the glycerol backbone. Next, magnesium-dependent phosphatidate phosphatase catalyzes the conversion of phosphatidic acid into diacylglycerol. Last, the enzyme diacylglycerol O-acyltransferase synthesizes triacylglycerol from diacylglycerol and a fatty acyl-CoA.

Reactions and transport
1. NADH + Dihydroxyacetone phosphate + Hydrogen Ion => NAD + Glycerol 3-phosphate; catalysed by Glycerol-3-phosphate dehydrogenase [NAD(+)], cytoplasmic (Gpd1l)
2. Tetradecanoyl-CoA + Glycerol 3-phosphate => Coenzyme A + LPA(14:0/0:0); catalysed by Glycerol-3-phosphate acyltransferase 2, mitochondrial (Gpat2)
3. Transport: LPA(14:0/0:0) [Mitochondrial Outer Membrane] => LPA(14:0/0:0) [Endoplasmic Reticulum Membrane]
4. Arachidonyl-CoA + LPA(14:0/0:0) => Coenzyme A + PA(14:0/20:4(5Z,8Z,11Z,14Z)); catalysed by 1-acylglycerol-3-phosphate O-acyltransferase 1
5. PA(14:0/20:4(5Z,8Z,11Z,14Z)) + Water => DG(14:0/20:4(5Z,8Z,11Z,14Z)/0:0) + Phosphate; catalysed by Lipin 2
6. Osbondoyl-CoA + DG(14:0/20:4(5Z,8Z,11Z,14Z)/0:0) => Coenzyme A + TG(14:0/20:4(5Z,8Z,11Z,14Z)/22:5(4Z,7Z,10Z,13Z,16Z)); catalysed by Diacylglycerol O-acyltransferase (Dgat1)

Linked pathways
Glycolysis via Dihydroxyacetone phosphate

Proteins
Glycerol-3-phosphate dehydrogenase [NAD(+)] (Gpd1l, D3ZAP9); Glycerol-3-phosphate acyltransferase 2, mitochondrial (Gpat2, D3ZI76); 1-acylglycerol-3-phosphate O-acyltransferase 1; Lipin 2; Diacylglycerol O-acyltransferase 1 (Dgat1, Q9ERM3)

Metabolites
Arachidonyl-CoA; Coenzyme A; DG(14:0/20:4(5Z,8Z,11Z,14Z)/0:0); Dihydroxyacetone phosphate; Glycerol 3-phosphate; Hydrogen Ion; LPA(14:0/0:0); NAD; NADH; Osbondoyl-CoA; PA(14:0/20:4(5Z,8Z,11Z,14Z)); Phosphate; TG(14:0/20:4(5Z,8Z,11Z,14Z)/22:5(4Z,7Z,10Z,13Z,16Z)); Tetradecanoyl-CoA; Water